# Cardiolipin Biosynthesis CL(14:0/22:0/i-24:0/a-25:0) (SMP0299073)

Organism: Mus musculus
Category: Metabolite Pathway / Metabolic

## Summary
Cardiolipin (CL) is an important component of the inner mitochondrial membrane where it constitutes about 20% of the total lipid composition. It is essential for the optimal function of numerous enzymes that are involved in mitochondrial energy metabolism (Wikipedia). Cardiolipin biosynthesis occurs mainly in the mitochondria, but there also exists an alternative synthesis route for CDP-diacylglycerol that takes place in the endoplasmic reticulum. This second route may supplement this pathway. All membrane-localized enzymes are coloured dark green in the image. First, dihydroxyacetone phosphate (or glycerone phosphate) from glycolysis is used by the cytosolic enzyme glycerol-3-phosphate dehydrogenase [NAD(+)] to synthesize sn-glycerol 3-phosphate. Second, the mitochondrial outer membrane enzyme glycerol-3-phosphate acyltransferase esterifies an acyl-group to the sn-1 position of sn-glycerol 3-phosphate to form 1-acyl-sn-glycerol 3-phosphate (lysophosphatidic acid or LPA). Third, the enzyme 1-acyl-sn-glycerol-3-phosphate acyltransferase converts LPA into phosphatidic acid (PA or 1,2-diacyl-sn-glycerol 3-phosphate) by esterifying an acyl-group to the sn-2 position of the glycerol backbone. PA is then transferred to the inner mitochondrial membrane to continue cardiolipin synthesis. Fourth, magnesium-dependent phosphatidate cytidylyltransferase catalyzes the conversion of PA into CDP-diacylglycerol. Fifth, CDP-diacylglycerol--glycerol-3-phosphate 3-phosphatidyltransferase synthesizes phosphatidylglycerophosphate (PGP). Sixth, phosphatidylglycerophosphatase and protein-tyrosine phosphatase dephosphorylates PGP to form phosphatidylglycerol (PG). Last, cardiolipin synthase catalyzes the synthesis of cardiolipin by transferring a phosphatidyl group from a second CDP-diacylglycerol to PG. It requires a divalent metal cation cofactor.

## Proteins
Glycerol-3-phosphate dehydrogenase [NAD(+)], cytoplasmic (Gpd1, P13707); Glycerol-3-phosphate dehydrogenase [NAD(+)], cytoplasmic (Gpd1, Q5DTS5); 1-Acyl-sn-glycerol-3-phosphate acyltransferase epsilon (Agpat5, Q9D1E8); 1-acyl-sn-glycerol-3-phosphate acyltransferase epsilon (Agpat5, Q8CGN6); Phosphatidate cytidylyltransferase 2 (Cds2, Q99L43); Phosphatidate cytidylyltransferase 2 (Cds2, Q6NSU1); CDP-diacylglycerol--glycerol-3-phosphate 3-phosphatidyltransferase, mitochondrial (Pgs1, Q8BHF7); CDP-diacylglycerol--glycerol-3-phosphate 3-phosphatidyltransferase, mitochondrial (Pgs1, Q8R4R7); Phosphatidylglycerophosphatase and protein-tyrosine phosphatase 1 (Ptpmt1, Q66GT5); Phosphatidylglycerophosphatase and protein-tyrosine phosphatase 1 (Ptpmt1, Q9D622); Glycerol-3-phosphate acyltransferase; Cardiolipin synthase

## Genes in the diagram
Gpam, Crls1

## Metabolites
CDP-DG(14:0/18:1(9Z)); Coenzyme A; Cytidine monophosphate; Cytidine triphosphate; Dihydroxyacetone phosphate; Glycerol 3-phosphate; Hydrogen Ion; LysoPA(14:0/0:0); NAD; NADH; Oleoyl-CoA; PA(14:0/18:1(9Z)); PG(16:0/16:0); PGP(14:0/18:1(9Z)); Phosphate; Pyrophosphate; Tetradecanoyl-CoA ; Water

## Reactions among these elements
1. Dihydroxyacetone phosphate + NADH => Glycerol 3-phosphate + NAD; catalysed by Glycerol-3-phosphate dehydrogenase [NAD(+)], cytoplasmic (Gpd1)
2. CDP-DG(14:0/18:1(9Z)) + Glycerol 3-phosphate => PGP(14:0/18:1(9Z)) + Cytidine monophosphate; catalysed by CDP-diacylglycerol--glycerol-3-phosphate 3-phosphatidyltransferase, mitochondrial
3. Tetradecanoyl-CoA  + Glycerol 3-phosphate => Coenzyme A + LysoPA(14:0/0:0); catalysed by Glycerol-3-phosphate acyltransferase (Gpam), glycerol-3-phosphate acyltransferase
4. LysoPA(14:0/0:0) + Oleoyl-CoA => Coenzyme A + PA(14:0/18:1(9Z)); catalysed by 1-Acyl-sn-glycerol-3-phosphate acyltransferase epsilon

## References
PMID 3027100, PMID 3755721, PMID 3015943, PMID 1721057, PMID 16682971, PMID 16141072